P2_B6 (Mvgnu/glyclact): Vitamin B6 metabolism
Organism: an organism or community that the file does not name
3 reactions and 2 genes.
The model file names no subsystems; reactions are grouped by the subsystem or pathway that their identifiers have in BiGG, VMH, KEGG or MetaCyc, so a group may be only a fragment of its pathway.

- Pyridoxamine + Pyruvate <-> L-Alanine + Pyridoxal in the cytosol. Pyridoxamine-pyruvic transaminase, no gene assigned.
- H+ + NADPH + Pyridoxal -> NADP+ + Pyridoxine in the cytosol. Pyridoxine:NADP+ 4-oxidoreductase (EC 1.1.1.65), encoded by PPNIJLAK_02161.
- O2 + Pyridoxine -> Hydrogen peroxide + Pyridoxal in the cytosol. Pyridoxine oxidase (EC 1.1.3.12, 1.4.3.5), encoded by PPNIJLAK_03390.